bin25.mdl (vicru93/Community-scale-metabolic-modelling-in-AD): Terpenoid backbone biosynthesis
Organism: an organism or community that the file does not name
13 reactions and 18 genes.
The model file names no subsystems; reactions are grouped by the subsystem or pathway that their identifiers have in BiGG, VMH, KEGG or MetaCyc, so a group may be only a fragment of its pathway.

1. dimethyallyl diphosphate:NADP+ oxidoreductase (rxn04996_c0), EC 1.17.1.2
   NADPH + H+ + 1-Hydroxy-2-methyl-2-butenyl 4-diphosphate -> H2O + NADP + DMAPP  (cytosol)
   Genes: bin25_SPAdes_re-assembly_contigs.fa_assembly.RAST.CDS.1494_mRNA and bin25_SPAdes_re-assembly_contigs.fa_assembly.RAST.CDS.1494

2. Isopentenyl-diphosphate delta3-delta2-isomerase (rxn00830_c0), EC 5.3.3.2
   Isopentenyldiphosphate <-> DMAPP  (cytosol)
   Genes: bin25_SPAdes_re-assembly_contigs.fa_assembly.RAST.CDS.1492 and bin25_SPAdes_re-assembly_contigs.fa_assembly.RAST.CDS.1492_mRNA

3. Dimethylallyl-diphosphate:isopentenyl-diphosphate (rxn01213_c0), EC 2.5.1.1
   Isopentenyldiphosphate + DMAPP -> PPi + H+ + Geranyldiphosphate  (cytosol)

4. Geranyl-diphosphate:isopentenyl-diphosphate geranyltrans-transferase (rxn01466_c0), EC 2.5.1.10
   Isopentenyldiphosphate + Geranyldiphosphate -> PPi + H+ + Farnesyldiphosphate  (cytosol)
   Genes: bin25_SPAdes_re-assembly_contigs.fa_assembly.RAST.CDS.270 and bin25_SPAdes_re-assembly_contigs.fa_assembly.RAST.CDS.270_mRNA

5. (2E,6E)-farnesyl-diphosphate:isopentenyl-diphosphate farnesyltranstransferase (adding 4 isopentenyl units) (rxn16108_c0), EC 2.5.1.30
   4 Isopentenyldiphosphate + Farnesyldiphosphate -> 4 PPi + 4 H+ + all-trans-Heptaprenyl diphosphate  (cytosol)
   Genes: bin25_SPAdes_re-assembly_contigs.fa_assembly.RAST.CDS.128_mRNA and bin25_SPAdes_re-assembly_contigs.fa_assembly.RAST.CDS.128 and bin25_SPAdes_re-assembly_contigs.fa_assembly.RAST.CDS.1743 and bin25_SPAdes_re-assembly_contigs.fa_assembly.RAST.CDS.1743_mRNA

6. 1-Deoxy-D-xylulose-5-phosphate isomeroreductase (rxn03958_c0), EC 1.1.1.267
   NADP + 2-C-methyl-D-erythritol4-phosphate <-> NADPH + H+ + 1-deoxy-D-xylulose5-phosphate  (cytosol)
   Genes: bin25_SPAdes_re-assembly_contigs.fa_assembly.RAST.CDS.599_mRNA and bin25_SPAdes_re-assembly_contigs.fa_assembly.RAST.CDS.599

7. 1-hydroxy-2-methyl-2-(E)-butenyl 4-diphosphate reductase (dmpp) (rxn08352_c0), EC 1.17.1.2
   NADH + H+ + 1-Hydroxy-2-methyl-2-butenyl 4-diphosphate -> H2O + NAD + DMAPP  (cytosol)
   Genes: (bin25_SPAdes_re-assembly_contigs.fa_assembly.RAST.CDS.1494_mRNA and bin25_SPAdes_re-assembly_contigs.fa_assembly.RAST.CDS.1494) or bin25_SPAdes_re-assembly_contigs.fa_assembly.RAST.CDS.1494

8. isopentenyl-diphosphate:NAD+ oxidoreductase (rxn08756_c0), EC 1.17.1.2
   NADH + H+ + 1-Hydroxy-2-methyl-2-butenyl 4-diphosphate -> H2O + NAD + Isopentenyldiphosphate  (cytosol)
   Genes: bin25_SPAdes_re-assembly_contigs.fa_assembly.RAST.CDS.1494_mRNA and bin25_SPAdes_re-assembly_contigs.fa_assembly.RAST.CDS.1494

9. PPTT (rxn03892_c0), EC 2.5.1.-, 2.5.1.33
   Isopentenyldiphosphate + pendp -> PPi + H+ + all-trans-Hexaprenyl diphosphate  (cytosol)
   Genes: bin25_SPAdes_re-assembly_contigs.fa_assembly.RAST.CDS.128_mRNA and bin25_SPAdes_re-assembly_contigs.fa_assembly.RAST.CDS.128 and bin25_SPAdes_re-assembly_contigs.fa_assembly.RAST.CDS.1743 and bin25_SPAdes_re-assembly_contigs.fa_assembly.RAST.CDS.1743_mRNA

10. CTP: 2-C-Methyl-D-erythritol 4-phosphate cytidylyltransferase (rxn03907_c0), EC 2.7.7.60
   CTP + 2-C-methyl-D-erythritol4-phosphate -> PPi + 4--cytidine5-diphospho-2-C-methyl-D-erythritol  (cytosol)
   Genes: bin25_SPAdes_re-assembly_contigs.fa_assembly.RAST.CDS.2007_mRNA and bin25_SPAdes_re-assembly_contigs.fa_assembly.RAST.CDS.2007

11. ATP:4-(Cytidine 5'-diphospho)-2-C-methyl-D-erythritol 2-phosphotransferase (rxn03908_c0), EC 2.7.1.148
   ATP + 4--cytidine5-diphospho-2-C-methyl-D-erythritol -> ADP + H+ + 2-phospho-4--cytidine5-diphospho-2-C-methyl-D-erythritol  (cytosol)
   Genes: bin25_SPAdes_re-assembly_contigs.fa_assembly.RAST.CDS.935_mRNA and bin25_SPAdes_re-assembly_contigs.fa_assembly.RAST.CDS.935

12. 2-Phospho-4-(cytidine 5'-diphospho)-2-C-methyl-D-erythritol CMP-lyase (cyclizing) (rxn03910_c0), EC 4.6.1.12
   2-phospho-4--cytidine5-diphospho-2-C-methyl-D-erythritol <-> CMP + 2-C-methyl-D-erythritol2-4-cyclodiphosphate  (cytosol)
   Genes: bin25_SPAdes_re-assembly_contigs.fa_assembly.RAST.CDS.2008 and bin25_SPAdes_re-assembly_contigs.fa_assembly.RAST.CDS.2008_mRNA

13. isopentenyl-diphosphate:NAD(P)+ oxidoreductase (rxn04113_c0), EC 1.17.1.2
   NADPH + H+ + 1-Hydroxy-2-methyl-2-butenyl 4-diphosphate -> H2O + NADP + Isopentenyldiphosphate  (cytosol)
   Genes: (bin25_SPAdes_re-assembly_contigs.fa_assembly.RAST.CDS.1494_mRNA and bin25_SPAdes_re-assembly_contigs.fa_assembly.RAST.CDS.1494) or bin25_SPAdes_re-assembly_contigs.fa_assembly.RAST.CDS.1494

Genes: bin25_SPAdes_re-assembly_contigs.fa_assembly.RAST.CDS.1494_mRNA, bin25_SPAdes_re-assembly_contigs.fa_assembly.RAST.CDS.1494, bin25_SPAdes_re-assembly_contigs.fa_assembly.RAST.CDS.599_mRNA, bin25_SPAdes_re-assembly_contigs.fa_assembly.RAST.CDS.599, bin25_SPAdes_re-assembly_contigs.fa_assembly.RAST.CDS.1492, bin25_SPAdes_re-assembly_contigs.fa_assembly.RAST.CDS.1492_mRNA, bin25_SPAdes_re-assembly_contigs.fa_assembly.RAST.CDS.2008, bin25_SPAdes_re-assembly_contigs.fa_assembly.RAST.CDS.2008_mRNA, bin25_SPAdes_re-assembly_contigs.fa_assembly.RAST.CDS.935_mRNA, bin25_SPAdes_re-assembly_contigs.fa_assembly.RAST.CDS.935, bin25_SPAdes_re-assembly_contigs.fa_assembly.RAST.CDS.2007_mRNA, bin25_SPAdes_re-assembly_contigs.fa_assembly.RAST.CDS.2007, bin25_SPAdes_re-assembly_contigs.fa_assembly.RAST.CDS.128_mRNA, bin25_SPAdes_re-assembly_contigs.fa_assembly.RAST.CDS.128, bin25_SPAdes_re-assembly_contigs.fa_assembly.RAST.CDS.1743, bin25_SPAdes_re-assembly_contigs.fa_assembly.RAST.CDS.1743_mRNA, bin25_SPAdes_re-assembly_contigs.fa_assembly.RAST.CDS.270, bin25_SPAdes_re-assembly_contigs.fa_assembly.RAST.CDS.270_mRNA